Organism: Homo sapiens
Category: Metabolic

Description
A triglyceride (TG, triacylglycerol, TAG, or triacylglyceride) is an ester derived from glycerol and three fatty acids. Triglycerides are the main constituents of body fat in humans and other animals, as well as vegetable fat. They are also present in the blood to enable the bidirectional transference of adipose fat and blood glucose from the liver, and are a major component of human skin oils. (Wikipedia) De novo biosynthesis of triglycerides is also known as the phosphatidic acid pathway, and it is mainly associated with the liver and adipose tissue. All membrane-localized enzymes are coloured dark green in the image. First, dihydroxyacetone phosphate (or glycerone phosphate) from glycolysis is used by the cytosolic enzyme glycerol-3-phosphate dehydrogenase [NAD(+)] to synthesize sn-glycerol 3-phosphate. Second, the mitochondrial outer membrane enzyme glycerol-3-phosphate acyltransferase esterifies an acyl-group to the sn-1 position of sn-glycerol 3-phosphate to form 1-acyl-sn-glycerol 3-phosphate (lysophosphatidic acid or LPA). The next three steps are localized to the endoplasmic reticulum membrane. The enzyme 1-acyl-sn-glycerol-3-phosphate acyltransferase converts LPA into phosphatidic acid (1,2-diacyl-sn-glycerol 3-phosphate) by esterifying an acyl-group to the sn-2 position of the glycerol backbone. Next, magnesium-dependent phosphatidate phosphatase catalyzes the conversion of phosphatidic acid into diacylglycerol. Last, the enzyme diacylglycerol O-acyltransferase synthesizes triacylglycerol from diacylglycerol and a fatty acyl-CoA.

Proteins
Glycerol-3-phosphate acyltransferase 1, mitochondrial (GPAM, Q9HCL2); Glycerol-3-phosphate dehydrogenase [NAD(+)], cytoplasmic (GPD1, P21695); 1-acyl-sn-glycerol-3-phosphate acyltransferase alpha (AGPAT1, Q99943); Diacylglycerol O-acyltransferase 1 (DGAT1, O75907); Phosphatidate phosphatase LPIN1 (LPIN1, Q14693)

Metabolites
Arachidonyl-CoA; Coenzyme A; DG(20:4(5Z,8Z,11Z,14Z)/16:1(9Z)/0:0); Dihydroxyacetone phosphate; Glycerol 3-phosphate; Hydrogen Ion; LPA(20:4(5Z,8Z,11Z,14Z)/0:0); NAD; NADH; Osbondoyl-CoA; PA(20:4(5Z,8Z,11Z,14Z)/16:1(9Z)); Palmitoleyl-CoA; Phosphate; TG(20:4(5Z,8Z,11Z,14Z)/16:1(9Z)/22:5(4Z,7Z,10Z,13Z,16Z)); Water

Reactions and transport
1. NADH + Dihydroxyacetone phosphate + Hydrogen Ion => NAD + Glycerol 3-phosphate; catalyst: Glycerol-3-phosphate dehydrogenase [NAD(+)], cytoplasmic (GPD1)
2. Arachidonyl-CoA + Glycerol 3-phosphate => Coenzyme A + LPA(20:4(5Z,8Z,11Z,14Z)/0:0); catalyst: Glycerol-3-phosphate acyltransferase 1, mitochondrial (GPAM)
3. LPA(20:4(5Z,8Z,11Z,14Z)/0:0) + Palmitoleyl-CoA => Coenzyme A + PA(20:4(5Z,8Z,11Z,14Z)/16:1(9Z)); catalyst: 1-acyl-sn-glycerol-3-phosphate acyltransferase alpha (AGPAT1)
4. Water + PA(20:4(5Z,8Z,11Z,14Z)/16:1(9Z)) => DG(20:4(5Z,8Z,11Z,14Z)/16:1(9Z)/0:0) + Phosphate; catalyst: Phosphatidate phosphatase LPIN1 (LPIN1)
5. Osbondoyl-CoA + DG(20:4(5Z,8Z,11Z,14Z)/16:1(9Z)/0:0) => Coenzyme A + TG(20:4(5Z,8Z,11Z,14Z)/16:1(9Z)/22:5(4Z,7Z,10Z,13Z,16Z)); catalyst: Diacylglycerol O-acyltransferase 1 (DGAT1)

Linked pathways
Glycolysis via Dihydroxyacetone phosphate

References
PMID 18238778, PMID 21873652, PMID 16214399, PMID 8944226, PMID 24549054, PMID 7772607, PMID 14702039, PMID 17974005

Pathway: De Novo Triacylglycerol Biosynthesis TG(20:4(5Z,8Z,11Z,14Z)/16:1(9Z)/22:5(4Z,7Z,10Z,13Z,16Z)) (SMP0024800, PW025675)